Shewanella_sp._MR-4_SEED_model (yw595/SEED): KDO2-Lipid A biosynthesis
Organism: Shewanella sp.
14 reactions and 13 genes.

1. (R)-3-Hydroxytetradecanoly-[acyl-carrier-protein]:UDP-N-acetyl- (rxn06729), EC 2.3.1.129
   UDP-N-acetylglucosamine + HMA => UDP-3-O-(beta-hydroxymyristoyl)-N-acetylglucosamine + ACP  (cytosol)
   Genes: peg.2736

2. UDP-3-O-acetylglucosamine deacetylase (rxn03146), EC 3.5.1.-
   H2O + UDP-3-O-(beta-hydroxymyristoyl)-N-acetylglucosamine <=> Acetate + UDP-3-O-(beta-hydroxymyristoyl)-D-glucosamine  (cytosol)
   Genes: peg.3706

3. UDP-3-O-(3-hydroxymyristoyl)glucosamine acyltransferase (rxn06723), EC 2.3.1.-
   UDP-3-O-(beta-hydroxymyristoyl)-D-glucosamine + HMA => H+ + UDP-2,3-bis(3-hydroxytetradecanoyl)glucosamine + ACP  (cytosol)
   Genes: peg.2738

4. UDP-2,3-bis(3-hydroxytetradecanoyl)-beta-D-glucosamine:2,3-bis-(3- (rxn03159), EC 2.4.1.182
   UDP-2,3-bis(3-hydroxytetradecanoyl)glucosamine + Lipid X <=> UDP + Lipid A disaccharide  (cytosol)
   Genes: peg.2735

5. ATP:2,3,2',3'-tetrakis(3-hydroxytetradecanoyl)-D-glucosaminyl-beta- (rxn03181), EC 2.7.1.130
   ATP + Lipid A disaccharide <=> ADP + Lipid IV(A)  (cytosol)
   Genes: peg.2522

6. 3-deoxy-D-manno-octulosonic acid transferase (rxn03182), EC 2.-.-.-
   CMP-KDO + Lipid IV(A) <=> CMP + KDO-lipid IV(A)  (cytosol)
   Genes: peg.4047

7. 3-deoxy-D-manno-octulosonic acid transferase (rxn03439), EC 2.-.-.-
   CMP-KDO + KDO-lipid IV(A) <=> CMP + kdo2-lipid iva  (cytosol)
   Genes: peg.4047

8. Endotoxin Synthesis (lauroyl transferase) (rxn06865), EC 2.3.1.-
   kdo2-lipid iva + Dodecanoyl-ACP => Lauroyl-KDO2-lipid IV(A) + ACP  (cytosol)
   Genes: peg.3212

9. Endotoxin Synthesis (myristoyl transferase) (rxn06848), EC 2.3.1.-
   Lauroyl-KDO2-lipid IV(A) + Myristoyl-ACP => kdo2-lipid a + ACP  (cytosol)
   Genes: peg.1891

10. UDP-2,3-bis(3-hydroxytetradecanoyl)glucosamine diphosphatase (rxn03130), EC 3.6.1.-
   H2O + UDP-2,3-bis(3-hydroxytetradecanoyl)glucosamine => UMP + Lipid X  (cytosol)
   Genes: peg.2600

11. 2-Dehydro-3-deoxy-D-octonate-8-phosphate (rxn02331), EC 4.1.2.16
   H2O + Phosphoenolpyruvate + D-Arabinose5-phosphate => Phosphate + H+ + 3-Deoxy-D-manno-octulosonate8-phosphate  (cytosol)
   Genes: peg.3288

12. 3-Deoxy-D-manno-octulosonate-8-phosphate 8-phosphohydrolase (rxn02404), EC 3.1.3.45
   H2O + 3-Deoxy-D-manno-octulosonate8-phosphate => Phosphate + H+ + KDO  (cytosol)
   Genes: peg.701

13. CTP:3-deoxy-D-manno-octulosonate cytidylyltransferase (rxn02405), EC 2.7.7.38
   CTP + KDO => PPi + CMP-KDO  (cytosol)
   Genes: peg.1930

14. D-Arabinose-5-phosphate ketol-isomerase (rxn01117), EC 5.3.1.13
   D-Arabinose5-phosphate <=> D-Ribulose5-phosphate  (cytosol)
   Genes: peg.702